Enterobacter_6 (cgj-tang/MAMBO_MCMC_run): Transport (part 2 of 2)
Organism: an organism or community that the file does not name
202 reactions and 314 genes.
The model file names no subsystems; reactions are grouped by the subsystem or pathway that their identifiers have in BiGG, VMH, KEGG or MetaCyc, so a group may be only a fragment of its pathway.

95. Ammonia transport via diffusion
   NH3 [extracellular_0] <=> NH3 [cytosol_0]
   Genes: kb|g.3092.peg.426

96. L-Arabinose-ABC transport
   H2O [cytosol_0] + ATP [cytosol_0] + L-Arabinose [extracellular_0] => ADP [cytosol_0] + Phosphate [cytosol_0] + H+ [cytosol_0] + L-Arabinose [cytosol_0]
   Genes: (kb|g.3092.peg.477) or (kb|g.3092.peg.554) or (kb|g.3092.peg.754) or (kb|g.3092.peg.1368)

97. Octadecanoate transport via proton symport
   H+ [extracellular_0] + ocdca [extracellular_0] <=> H+ [cytosol_0] + ocdca [cytosol_0]
   Genes: (kb|g.3092.peg.1100) or (kb|g.3092.peg.3857)

98. L-Glutamine-ABC transport, EC 3.6.3.21, 7.4.2.1
   H2O [cytosol_0] + ATP [cytosol_0] + L-Glutamine [extracellular_0] => ADP [cytosol_0] + Phosphate [cytosol_0] + L-Glutamine [cytosol_0] + H+ [cytosol_0]
   Genes: (kb|g.3092.peg.2995) and unknown genes

99. Betaine-ABC transport, EC 3.A.1.12.-
   H2O [cytosol_0] + ATP [cytosol_0] + BET [extracellular_0] => ADP [cytosol_0] + Phosphate [cytosol_0] + H+ [cytosol_0] + BET [cytosol_0]
   Genes: ((kb|g.3092.peg.3311) or (kb|g.3092.peg.1379)) or (kb|g.3092.peg.3157)

100. L-Leucine-ABC transport, EC 3.6.3.22
   H2O [cytosol_0] + ATP [cytosol_0] + L-Leucine [extracellular_0] => ADP [cytosol_0] + Phosphate [cytosol_0] + H+ [cytosol_0] + L-Leucine [cytosol_0]
   Genes: (kb|g.3092.peg.74) or ((kb|g.3092.peg.4954) or (kb|g.3092.peg.4617)) or ((kb|g.3092.peg.802) or (kb|g.3092.peg.4640)) or ((kb|g.3092.peg.418) or (kb|g.3092.peg.4845)) or ((kb|g.3092.peg.4995) or (kb|g.3092.peg.306)) or ((kb|g.3092.peg.667) or (kb|g.3092.peg.4255))

101. Branched chain amino acid:H+ symporter (Leucine)
   H+ [extracellular_0] + L-Leucine [extracellular_0] <=> H+ [cytosol_0] + L-Leucine [cytosol_0]
   Genes: kb|g.3092.peg.870

102. Hypoxanthine ion-coupled transport
   H+ [extracellular_0] + HYXN [extracellular_0] <=> H+ [cytosol_0] + HYXN [cytosol_0]
   Genes: (kb|g.3092.peg.2932) or (kb|g.3092.peg.4423)

103. D-galactose transport in via proton symport
   H+ [extracellular_0] + Galactose [extracellular_0] <=> H+ [cytosol_0] + Galactose [cytosol_0]
   Genes: (kb|g.3092.peg.3918) or (kb|g.3092.peg.3668)

104. SERt2, EC 2.A.42.-.-
   L-Serine [extracellular_0] + H+ [extracellular_0] <=> L-Serine [cytosol_0] + H+ [cytosol_0]
   Genes: (kb|g.3092.peg.5102) or ((kb|g.3092.peg.4939) or (kb|g.3092.peg.3434) or (kb|g.3092.peg.3610))

105. succinate transporter in/out via proton symport, EC 2.A.56.-.-
   Succinate [extracellular_0] + H+ [extracellular_0] <=> Succinate [cytosol_0] + H+ [cytosol_0]
   Genes: (kb|g.3092.peg.2037) or (kb|g.3092.peg.4548)

106. Succintate transport via proton symport (3 H)
   Succinate [extracellular_0] + 3 H+ [extracellular_0] <=> Succinate [cytosol_0] + 3 H+ [cytosol_0]
   Genes: (kb|g.3092.peg.5290) and unknown gene

107. Potassium ABC transporter, EC 3.6.3.10, 3.6.3.12, 7.2.2.d
   H2O [cytosol_0] + ATP [cytosol_0] + K+ [extracellular_0] => ADP [cytosol_0] + Phosphate [cytosol_0] + H+ [cytosol_0] + K+ [cytosol_0]
   Genes: (kb|g.3092.peg.2178) or (kb|g.3092.peg.2592) or (kb|g.3092.peg.2302)

108. Pantothenate sodium symporter
   PAN [extracellular_0] + Na+ [extracellular_0] <=> PAN [cytosol_0] + Na+ [cytosol_0]
   Genes: kb|g.3092.peg.4938

109. iron (II) transport via ABC system
   H2O [cytosol_0] + ATP [cytosol_0] + Fe2+ [extracellular_0] => ADP [cytosol_0] + Phosphate [cytosol_0] + H+ [cytosol_0] + Fe2+ [cytosol_0]
   Genes: kb|g.3092.peg.4566

110. Cytidine ion-coupled transport
   H+ [extracellular_0] + Cytidine [extracellular_0] <=> H+ [cytosol_0] + Cytidine [cytosol_0]
   Genes: ((kb|g.3092.peg.3019) or (kb|g.3092.peg.1290)) or ((kb|g.3092.peg.3356) or (kb|g.3092.peg.2632))

111. 3-phenylpropionate transport via proton symport, reversible
   H+ [extracellular_0] + Phenylpropanoate [extracellular_0] <=> H+ [cytosol_0] + Phenylpropanoate [cytosol_0]
   Genes: kb|g.3092.peg.3939

112. deoxyguanosine transport in via proton symport
   H+ [extracellular_0] + Deoxyguanosine [extracellular_0] <=> H+ [cytosol_0] + Deoxyguanosine [cytosol_0]
   Genes: ((kb|g.3092.peg.3019) or (kb|g.3092.peg.1290)) or ((kb|g.3092.peg.3356) or (kb|g.3092.peg.2632))

113. Isethionate transport via ABC system
   H2O [cytosol_0] + ATP [cytosol_0] + Isethionate [extracellular_0] => ADP [cytosol_0] + Phosphate [cytosol_0] + H+ [cytosol_0] + Isethionate [cytosol_0]
   Genes: (kb|g.3092.peg.2173) and (kb|g.3092.peg.2340) and (kb|g.3092.peg.2867)

114. 2-oxoglutarate transport in via proton symport, EC 2.A.1.6.-
   2-Oxoglutarate [extracellular_0] + H+ [extracellular_0] <=> 2-Oxoglutarate [cytosol_0] + H+ [cytosol_0]
   Genes: (kb|g.3092.peg.2429) or (kb|g.3092.peg.3517)

115. chlorideion transport out via diffusion
   Cl- [extracellular_0] <=> Cl- [cytosol_0]
   Genes: kb|g.3092.peg.3055

116. Dipeptide transport via ABC system (gly-glu)
   H2O [cytosol_0] + ATP [cytosol_0] + gly-glu-L [extracellular_0] => ADP [cytosol_0] + Phosphate [cytosol_0] + H+ [cytosol_0] + gly-glu-L [cytosol_0]
   Genes: ((kb|g.3092.peg.1224) or (kb|g.3092.peg.2325) or (kb|g.3092.peg.4917) or (kb|g.3092.peg.1405) or (kb|g.3092.peg.1011) or (kb|g.3092.peg.1989)) or ((kb|g.3092.peg.121) or (kb|g.3092.peg.172)) or ((kb|g.3092.peg.2452) or (kb|g.3092.peg.36) or (kb|g.3092.peg.463)) or ((kb|g.3092.peg.746) or (kb|g.3092.peg.751)) or ((kb|g.3092.peg.2079) or (kb|g.3092.peg.42))

117. manganese transport in via proton symport, EC 2.A.55.-.-
   Mn2+ [extracellular_0] + H+ [extracellular_0] => Mn2+ [cytosol_0] + H+ [cytosol_0]
   Genes: kb|g.3092.peg.3987

118. formate transport in via proton symport
   Formate [extracellular_0] + H+ [extracellular_0] <=> Formate [cytosol_0] + H+ [cytosol_0]
   Genes: kb|g.3092.peg.2786

119. formate dehydrogenase (quinone-8: 2 protons), EC 1.2.2.1
   Formate [cytosol_0] + 3 H+ [cytosol_0] + Ubiquinone-8 [cytosol_0] => CO2 [cytosol_0] + 2 H+ [extracellular_0] + Ubiquinol-8 [cytosol_0]
   Genes: (kb|g.3092.peg.1892) and ((kb|g.3092.peg.1697) or (kb|g.3092.peg.4483)) and (kb|g.3092.peg.1246) and (kb|g.3092.peg.4789) and (kb|g.3092.peg.4597) and (kb|g.3092.peg.4465) and (kb|g.3092.peg.1680)

120. glucuronate transport in via proton symport, EC 2.A.1.14.-
   H+ [extracellular_0] + Glucuronate [extracellular_0] <=> H+ [cytosol_0] + Glucuronate [cytosol_0]
   Genes: (kb|g.3092.peg.2046) or (kb|g.3092.peg.4049)

121. Uridine ion-coupled transport
   H+ [extracellular_0] + Uridine [extracellular_0] <=> H+ [cytosol_0] + Uridine [cytosol_0]
   Genes: ((kb|g.3092.peg.3019) or (kb|g.3092.peg.1290)) or ((kb|g.3092.peg.3356) or (kb|g.3092.peg.2632))

122. phosphate ABC transporter permease protein
   PPi [cytosol_0] + H+ [cytosol_0] => PPi [extracellular_0] + H+ [extracellular_0]
   Genes: kb|g.3092.peg.4827

123. Arsenate transporter
   Arsenate [cytosol_0] => Arsenate [extracellular_0]
   Genes: (kb|g.3092.peg.5158) or (kb|g.3092.peg.5078) or (kb|g.3092.peg.2923)

124. Thymidine ion-coupled transport
   H+ [extracellular_0] + Thymidine [extracellular_0] <=> H+ [cytosol_0] + Thymidine [cytosol_0]
   Genes: ((kb|g.3092.peg.3019) or (kb|g.3092.peg.1290)) or ((kb|g.3092.peg.3356) or (kb|g.3092.peg.2632))

125. Potassium uptake, EC 1.A.1.-.-
   K+ [extracellular_0] <=> K+ [cytosol_0]
   Genes: (kb|g.3092.peg.5172) or (kb|g.3092.peg.2658) or (kb|g.3092.peg.57)

126. ethanesulfonate transport via ABC system
   H2O [cytosol_0] + ATP [cytosol_0] + ethanesulfonate [extracellular_0] => ADP [cytosol_0] + Phosphate [cytosol_0] + H+ [cytosol_0] + ethanesulfonate [cytosol_0]
   Genes: (kb|g.3092.peg.2173) and (kb|g.3092.peg.2340) and (kb|g.3092.peg.2867)

127. Dipeptide transport via ABC system (gly-gln), EC 3.6.3.23, 3.A.1.5.-
   H2O [cytosol_0] + ATP [cytosol_0] + Gly-Gln [extracellular_0] => ADP [cytosol_0] + Phosphate [cytosol_0] + H+ [cytosol_0] + Gly-Gln [cytosol_0]
   Genes: ((kb|g.3092.peg.1224) or (kb|g.3092.peg.2325) or (kb|g.3092.peg.4917) or (kb|g.3092.peg.1405) or (kb|g.3092.peg.1011) or (kb|g.3092.peg.1989)) or ((kb|g.3092.peg.121) or (kb|g.3092.peg.172)) or ((kb|g.3092.peg.2452) or (kb|g.3092.peg.36) or (kb|g.3092.peg.463)) or ((kb|g.3092.peg.746) or (kb|g.3092.peg.751)) or ((kb|g.3092.peg.2079) or (kb|g.3092.peg.42))

128. Dipeptide transport via ABC system (gly-asn), EC 3.A.1.5.-
   H2O [cytosol_0] + ATP [cytosol_0] + gly-asn-L [extracellular_0] => ADP [cytosol_0] + Phosphate [cytosol_0] + H+ [cytosol_0] + gly-asn-L [cytosol_0]
   Genes: ((kb|g.3092.peg.1224) or (kb|g.3092.peg.2325) or (kb|g.3092.peg.4917) or (kb|g.3092.peg.1405) or (kb|g.3092.peg.1011) or (kb|g.3092.peg.1989)) or ((kb|g.3092.peg.121) or (kb|g.3092.peg.172)) or ((kb|g.3092.peg.2452) or (kb|g.3092.peg.36) or (kb|g.3092.peg.463)) or ((kb|g.3092.peg.746) or (kb|g.3092.peg.751)) or ((kb|g.3092.peg.2079) or (kb|g.3092.peg.42))

129. THRt2
   H+ [extracellular_0] + L-Threonine [extracellular_0] <=> H+ [cytosol_0] + L-Threonine [cytosol_0]
   Genes: kb|g.3092.peg.4836

130. cadmium transport out via ABC system, EC 3.6.3.3, 3.6.3.46, 3.A.3.-.-
   H2O [cytosol_0] + ATP [cytosol_0] + Cd2+ [cytosol_0] => ADP [cytosol_0] + Phosphate [cytosol_0] + H+ [cytosol_0] + Cd2+ [extracellular_0]
   Genes: (kb|g.3092.peg.4402) or (kb|g.3092.peg.1795) or (kb|g.3092.peg.100)

131. cadminum transport out via antiport
   H+ [extracellular_0] + K+ [extracellular_0] + Cd2+ [cytosol_0] <=> H+ [cytosol_0] + K+ [cytosol_0] + Cd2+ [extracellular_0]
   Genes: kb|g.3092.peg.1251

132. Maltotriose transport via ABC system, EC 3.6.3.18
   H2O [cytosol_0] + ATP [cytosol_0] + Amylotriose [extracellular_0] => ADP [cytosol_0] + Phosphate [cytosol_0] + H+ [cytosol_0] + Amylotriose [cytosol_0]
   Genes: ((kb|g.3092.peg.2383) or (kb|g.3092.peg.1160) or (kb|g.3092.peg.4202) or (kb|g.3092.peg.2984)) or (((kb|g.3092.peg.2908) or (kb|g.3092.peg.4663)) and ((kb|g.3092.peg.2484) or (kb|g.3092.peg.4828)) and ((kb|g.3092.peg.4082) or (kb|g.3092.peg.2224)) and ((kb|g.3092.peg.2569) or (kb|g.3092.peg.4560)))

133. calcium transport in/out via proton antiporter, EC 2.A.19.-.-
   Ca2+ [cytosol_0] + H+ [extracellular_0] <=> Ca2+ [extracellular_0] + H+ [cytosol_0]
   Genes: kb|g.3092.peg.886

134. cytosine transport in via proton symport
   H+ [extracellular_0] + Cytosine [extracellular_0] <=> H+ [cytosol_0] + Cytosine [cytosol_0]
   Genes: kb|g.3092.peg.2523

135. 2-dehydro-3-deoxy-D-gluconate transport via proton symport, reversible
   H+ [extracellular_0] + 2-keto-3-deoxygluconate [extracellular_0] <=> H+ [cytosol_0] + 2-keto-3-deoxygluconate [cytosol_0]
   Genes: kb|g.3092.peg.4140

136. FE3t4
   fe3 [extracellular_0] => fe3 [cytosol_0]
   Genes: (kb|g.3092.peg.1291) and (kb|g.3092.peg.1369)

137. L-methionine S-oxide transport via ABC system
   H2O [cytosol_0] + ATP [cytosol_0] + L-Methionine S-oxide [extracellular_0] => ADP [cytosol_0] + Phosphate [cytosol_0] + H+ [cytosol_0] + L-Methionine S-oxide [cytosol_0]
   Genes: ((kb|g.3092.peg.1063) or (kb|g.3092.peg.2789) or (kb|g.3092.peg.878)) and ((kb|g.3092.peg.1093) or (kb|g.3092.peg.155)) and unknown gene

138. Nickel-ABC transport, EC 3.6.3.24, 7.2.2.i
   H2O [cytosol_0] + ATP [cytosol_0] + Ni2+ [extracellular_0] => ADP [cytosol_0] + Phosphate [cytosol_0] + H+ [cytosol_0] + Ni2+ [cytosol_0]
   Genes: kb|g.3092.peg.3478

139. cysteate transport via ABC system
   H2O [cytosol_0] + ATP [cytosol_0] + L-Cysteate [extracellular_0] => ADP [cytosol_0] + Phosphate [cytosol_0] + H+ [cytosol_0] + L-Cysteate [cytosol_0]
   Genes: (kb|g.3092.peg.2173) and (kb|g.3092.peg.2340) and (kb|g.3092.peg.2867)

140. Mercury (Hg+2) ABC transporter
   H2O [cytosol_0] + ATP [cytosol_0] + Hg2+ [cytosol_0] => ADP [cytosol_0] + Phosphate [cytosol_0] + H+ [cytosol_0] + Hg2+ [extracellular_0]
   Genes: (kb|g.3092.peg.4402) or (kb|g.3092.peg.1795) or (kb|g.3092.peg.100)

141. L-Arginine-ABC transport, EC 3.6.3.21, 3.A.1.3.-
   H2O [cytosol_0] + ATP [cytosol_0] + L-Arginine [extracellular_0] => ADP [cytosol_0] + Phosphate [cytosol_0] + L-Arginine [cytosol_0] + H+ [cytosol_0]
   Genes: (kb|g.3092.peg.2748) or (kb|g.3092.peg.2634) or (kb|g.3092.peg.2261) or (kb|g.3092.peg.2501)

142. Ferrichrome ABC transport
   H2O [cytosol_0] + ATP [cytosol_0] + Ferrichrome [extracellular_0] => ADP [cytosol_0] + Phosphate [cytosol_0] + H+ [cytosol_0] + Ferrichrome [cytosol_0]
   Genes: (kb|g.3092.peg.687) and (kb|g.3092.peg.414) and unknown gene and (kb|g.3092.peg.16)

143. butanesulfonate transport via ABC system
   H2O [cytosol_0] + ATP [cytosol_0] + butanesulfonate [extracellular_0] => ADP [cytosol_0] + Phosphate [cytosol_0] + H+ [cytosol_0] + butanesulfonate [cytosol_0]
   Genes: (kb|g.3092.peg.2173) and (kb|g.3092.peg.2340) and (kb|g.3092.peg.2867)

144. galactarate transport in via proton symport, EC 2.A.3.1.-
   H+ [extracellular_0] + D-Mucic acid [extracellular_0] <=> H+ [cytosol_0] + D-Mucic acid [cytosol_0]
   Genes: (kb|g.3092.peg.3110) or (kb|g.3092.peg.3367)

145. galacturonate transport in via proton symport, EC 2.A.1.14.-
   H+ [extracellular_0] + D-Galacturonate [extracellular_0] <=> H+ [cytosol_0] + D-Galacturonate [cytosol_0]
   Genes: (kb|g.3092.peg.2046) or (kb|g.3092.peg.4049)

146. Hexadecanoate transport via proton symport
   H+ [extracellular_0] + Palmitate [extracellular_0] <=> H+ [cytosol_0] + Palmitate [cytosol_0]
   Genes: (kb|g.3092.peg.1100) or (kb|g.3092.peg.3857)

147. Dipeptide transport via ABC system (ala-gly), EC 3.6.3.23, 3.A.1.5.-
   H2O [cytosol_0] + ATP [cytosol_0] + L-alanylglycine [extracellular_0] => ADP [cytosol_0] + Phosphate [cytosol_0] + H+ [cytosol_0] + L-alanylglycine [cytosol_0]
   Genes: ((kb|g.3092.peg.1224) or (kb|g.3092.peg.2325) or (kb|g.3092.peg.4917) or (kb|g.3092.peg.1405) or (kb|g.3092.peg.1011) or (kb|g.3092.peg.1989)) or ((kb|g.3092.peg.121) or (kb|g.3092.peg.172)) or ((kb|g.3092.peg.2452) or (kb|g.3092.peg.36) or (kb|g.3092.peg.463)) or ((kb|g.3092.peg.746) or (kb|g.3092.peg.751)) or ((kb|g.3092.peg.2079) or (kb|g.3092.peg.42))

148. MOPS transport via ABC system
   H2O [cytosol_0] + ATP [cytosol_0] + MOPS [extracellular_0] => ADP [cytosol_0] + Phosphate [cytosol_0] + H+ [cytosol_0] + MOPS [cytosol_0]
   Genes: (kb|g.3092.peg.2173) and (kb|g.3092.peg.2340) and (kb|g.3092.peg.2867)

149. deoxyuridine transport in via proton symport
   H+ [extracellular_0] + Deoxyuridine [extracellular_0] <=> H+ [cytosol_0] + Deoxyuridine [cytosol_0]
   Genes: ((kb|g.3092.peg.3019) or (kb|g.3092.peg.1290)) or ((kb|g.3092.peg.3356) or (kb|g.3092.peg.2632))

150. D-Galactose ABC transport
   H2O [cytosol_0] + ATP [cytosol_0] + Galactose [extracellular_0] => ADP [cytosol_0] + Phosphate [cytosol_0] + H+ [cytosol_0] + Galactose [cytosol_0]
   Genes: unknown gene and (kb|g.3092.peg.2283) and (kb|g.3092.peg.2996)

151. Cob(1)alamin transport via ABC system, EC 3.6.3.33
   H2O [cytosol_0] + ATP [cytosol_0] + Cbl [extracellular_0] => ADP [cytosol_0] + Phosphate [cytosol_0] + H+ [cytosol_0] + Cbl [cytosol_0]
   Genes: (kb|g.3092.peg.4993) and (kb|g.3092.peg.1523) and ((kb|g.3092.peg.1326) or (kb|g.3092.peg.1767)) and (kb|g.3092.peg.267)

152. Thiamine transport in via proton symport
   H+ [extracellular_0] + Thiamin [extracellular_0] <=> H+ [cytosol_0] + Thiamin [cytosol_0]
   Genes: kb|g.3092.peg.2523

153. L-tryptophan transport in via proton symport, EC 2.A.3.1.-
   L-Tryptophan [extracellular_0] + H+ [extracellular_0] <=> L-Tryptophan [cytosol_0] + H+ [cytosol_0]
   Genes: (kb|g.3092.peg.956) or (kb|g.3092.peg.4671)

154. nitrate transport in via proton symport
   H+ [extracellular_0] + Nitrate [extracellular_0] <=> H+ [cytosol_0] + Nitrate [cytosol_0]
   Genes: (kb|g.3092.peg.216) or (kb|g.3092.peg.4636) or (kb|g.3092.peg.1753)

155. Nitrate reductase (Ubiquinol-8), EC 1.7.99.4
   2 H+ [cytosol_0] + Nitrate [cytosol_0] + Ubiquinol-8 [cytosol_0] => H2O [cytosol_0] + 2 H+ [extracellular_0] + Nitrite [cytosol_0] + Ubiquinone-8 [cytosol_0]
   Genes: (((kb|g.3092.peg.1756) or (kb|g.3092.peg.125)) and ((kb|g.3092.peg.1221) or (kb|g.3092.peg.897)) and ((kb|g.3092.peg.1436) or (kb|g.3092.peg.981)) and ((kb|g.3092.peg.1546) or (kb|g.3092.peg.335))) or (kb|g.3092.peg.734)

156. Proton sodium antiport
   H+ [cytosol_0] + Na+ [extracellular_0] <=> H+ [extracellular_0] + Na+ [cytosol_0]
   Genes: (kb|g.3092.peg.5296) or (kb|g.3092.peg.179)

157. Dipeptide transport via ABC system (gly-met), EC 3.6.3.23, 3.A.1.5.-
   H2O [cytosol_0] + ATP [cytosol_0] + Gly-Met [extracellular_0] => ADP [cytosol_0] + Phosphate [cytosol_0] + H+ [cytosol_0] + Gly-Met [cytosol_0]
   Genes: ((kb|g.3092.peg.1224) or (kb|g.3092.peg.2325) or (kb|g.3092.peg.4917) or (kb|g.3092.peg.1405) or (kb|g.3092.peg.1011) or (kb|g.3092.peg.1989)) or ((kb|g.3092.peg.121) or (kb|g.3092.peg.172)) or ((kb|g.3092.peg.2452) or (kb|g.3092.peg.36) or (kb|g.3092.peg.463)) or ((kb|g.3092.peg.746) or (kb|g.3092.peg.751)) or ((kb|g.3092.peg.2079) or (kb|g.3092.peg.42))

158. Uracil ion-coupled transport, EC 2.A.40.-.-
   H+ [extracellular_0] + Uracil [extracellular_0] <=> H+ [cytosol_0] + Uracil [cytosol_0]
   Genes: ((kb|g.3092.peg.2847) or (kb|g.3092.peg.3486)) or (kb|g.3092.peg.2523)

159. Lactose transport via proton symport
   H+ [extracellular_0] + LACT [extracellular_0] <=> H+ [cytosol_0] + LACT [cytosol_0]
   Genes: (kb|g.3092.peg.3999) or (kb|g.3092.peg.4438)

160. D-Xylose-ABC transport
   H2O [cytosol_0] + ATP [cytosol_0] + Xylose [extracellular_0] => ADP [cytosol_0] + Phosphate [cytosol_0] + H+ [cytosol_0] + Xylose [cytosol_0]
   Genes: (kb|g.3092.peg.4925) and (kb|g.3092.peg.4711) and (kb|g.3092.peg.4769)

161. Lead (Pb+2) ABC transporter
   H2O [cytosol_0] + ATP [cytosol_0] + Pb [cytosol_0] => ADP [cytosol_0] + Phosphate [cytosol_0] + H+ [cytosol_0] + Pb [extracellular_0]
   Genes: (kb|g.3092.peg.4402) or (kb|g.3092.peg.1795) or (kb|g.3092.peg.100)

162. ADNt2r
   H+ [extracellular_0] + Adenosine [extracellular_0] <=> H+ [cytosol_0] + Adenosine [cytosol_0]
   Genes: ((kb|g.3092.peg.3019) or (kb|g.3092.peg.1290)) or ((kb|g.3092.peg.3356) or (kb|g.3092.peg.2632))

163. cobalt transport in/out via permease (no H+)
   Co2+ [cytosol_0] <=> Co2+ [extracellular_0]
   Genes: kb|g.3092.peg.4328

164. D-alanine transport in via proton symport, EC 2.A.3.1.-
   H+ [extracellular_0] + D-Alanine [extracellular_0] <=> H+ [cytosol_0] + D-Alanine [cytosol_0]
   Genes: ((kb|g.3092.peg.5102) and unknown gene) or (kb|g.3092.peg.5102)

165. Maltose-ABC transport, EC 3.6.3.18, 3.6.3.19, 3.A.1.1.-
   H2O [cytosol_0] + ATP [cytosol_0] + Maltose [extracellular_0] => ADP [cytosol_0] + Phosphate [cytosol_0] + H+ [cytosol_0] + Maltose [cytosol_0]
   Genes: ((kb|g.3092.peg.4082) or (kb|g.3092.peg.2224)) or (((kb|g.3092.peg.2908) or (kb|g.3092.peg.4663)) and ((kb|g.3092.peg.2484) or (kb|g.3092.peg.4828)) and ((kb|g.3092.peg.2569) or (kb|g.3092.peg.4560))) or (kb|g.3092.peg.1368) or ((kb|g.3092.peg.2383) or (kb|g.3092.peg.1160) or (kb|g.3092.peg.4202) or (kb|g.3092.peg.2984))

166. Gly-Phe ABC transporters, EC 3.A.1.5.-
   H2O [cytosol_0] + ATP [cytosol_0] + Gly-Phe [extracellular_0] => ADP [cytosol_0] + Phosphate [cytosol_0] + Gly-Phe [cytosol_0]
   Genes: ((kb|g.3092.peg.1224) or (kb|g.3092.peg.2325) or (kb|g.3092.peg.4917) or (kb|g.3092.peg.1405) or (kb|g.3092.peg.1011) or (kb|g.3092.peg.1989)) or ((kb|g.3092.peg.121) or (kb|g.3092.peg.172)) or ((kb|g.3092.peg.2452) or (kb|g.3092.peg.36) or (kb|g.3092.peg.463)) or ((kb|g.3092.peg.746) or (kb|g.3092.peg.751)) or ((kb|g.3092.peg.2079) or (kb|g.3092.peg.42))

167. Thiamin-ABC transport, EC 7.6.2.p
   H2O [cytosol_0] + ATP [cytosol_0] + Thiamin [extracellular_0] => ADP [cytosol_0] + Phosphate [cytosol_0] + H+ [cytosol_0] + Thiamin [cytosol_0]
   Genes: (kb|g.3092.peg.776) and (kb|g.3092.peg.190) and (kb|g.3092.peg.586)

168. Urea transport via facilitate diffusion
   Urea [extracellular_0] <=> Urea [cytosol_0]
   Genes: unknown gene

169. Putrescine-ABC transport, EC 3.6.3.31
   H2O [cytosol_0] + ATP [cytosol_0] + Putrescine [extracellular_0] => ADP [cytosol_0] + Phosphate [cytosol_0] + H+ [cytosol_0] + Putrescine [cytosol_0]
   Genes: (kb|g.3092.peg.2431) and ((kb|g.3092.peg.1521) or (kb|g.3092.peg.1162) or (kb|g.3092.peg.1936)) and (kb|g.3092.peg.2389) and ((kb|g.3092.peg.1161) or (kb|g.3092.peg.1419)) and ((kb|g.3092.peg.1389) or (kb|g.3092.peg.1311)) and ((kb|g.3092.peg.1526) or (kb|g.3092.peg.1476)) and (kb|g.3092.peg.2216)

170. Cobalamin uptake in via ABC transport, EC 3.6.3.33
   H2O [cytosol_0] + ATP [cytosol_0] + Vitamin B12r [extracellular_0] => ADP [cytosol_0] + Phosphate [cytosol_0] + H+ [cytosol_0] + Vitamin B12r [cytosol_0]
   Genes: (kb|g.3092.peg.1523) and ((kb|g.3092.peg.1326) or (kb|g.3092.peg.1767)) and (kb|g.3092.peg.267)

171. Dipeptide transport via ABC system (ala-thr), EC 3.A.1.5.-
   H2O [cytosol_0] + ATP [cytosol_0] + ala-L-Thr-L [extracellular_0] => ADP [cytosol_0] + Phosphate [cytosol_0] + H+ [cytosol_0] + ala-L-Thr-L [cytosol_0]
   Genes: ((kb|g.3092.peg.1224) or (kb|g.3092.peg.2325) or (kb|g.3092.peg.4917) or (kb|g.3092.peg.1405) or (kb|g.3092.peg.1011) or (kb|g.3092.peg.1989)) or ((kb|g.3092.peg.121) or (kb|g.3092.peg.172)) or ((kb|g.3092.peg.2452) or (kb|g.3092.peg.36) or (kb|g.3092.peg.463)) or ((kb|g.3092.peg.746) or (kb|g.3092.peg.751)) or ((kb|g.3092.peg.2079) or (kb|g.3092.peg.42))

172. Tetradecanoate transport via proton symport
   H+ [extracellular_0] + Myristic acid [extracellular_0] <=> H+ [cytosol_0] + Myristic acid [cytosol_0]
   Genes: (kb|g.3092.peg.1100) or (kb|g.3092.peg.3857)

173. D-Methionine-ABC transport, EC 7.4.2.j
   H2O [cytosol_0] + ATP [cytosol_0] + D-Methionine [extracellular_0] => ADP [cytosol_0] + Phosphate [cytosol_0] + H+ [cytosol_0] + D-Methionine [cytosol_0]
   Genes: ((kb|g.3092.peg.1063) or (kb|g.3092.peg.2789) or (kb|g.3092.peg.878)) and ((kb|g.3092.peg.1093) or (kb|g.3092.peg.155)) and unknown gene

174. Dipeptide transport via ABC system (gly-pro-L), EC 3.A.1.5.-
   H2O [cytosol_0] + ATP [cytosol_0] + gly-pro-L [extracellular_0] => ADP [cytosol_0] + Phosphate [cytosol_0] + H+ [cytosol_0] + gly-pro-L [cytosol_0]
   Genes: ((kb|g.3092.peg.1224) or (kb|g.3092.peg.2325) or (kb|g.3092.peg.4917) or (kb|g.3092.peg.1405) or (kb|g.3092.peg.1011) or (kb|g.3092.peg.1989)) or ((kb|g.3092.peg.121) or (kb|g.3092.peg.172)) or ((kb|g.3092.peg.2452) or (kb|g.3092.peg.36) or (kb|g.3092.peg.463)) or ((kb|g.3092.peg.746) or (kb|g.3092.peg.751)) or ((kb|g.3092.peg.2079) or (kb|g.3092.peg.42))

175. allantoin transport in via proton symport
   H+ [extracellular_0] + Allantoin [extracellular_0] <=> H+ [cytosol_0] + Allantoin [cytosol_0]
   Genes: kb|g.3092.peg.2523

176. L-Glutamate-ABC transport, EC 3.6.3.21
   H2O [cytosol_0] + ATP [cytosol_0] + L-Glutamate [extracellular_0] => ADP [cytosol_0] + Phosphate [cytosol_0] + L-Glutamate [cytosol_0] + H+ [cytosol_0]
   Genes: (kb|g.3092.peg.2969) and ((kb|g.3092.peg.2873) or (kb|g.3092.peg.4919)) and ((kb|g.3092.peg.2761) or (kb|g.3092.peg.4969)) and ((kb|g.3092.peg.2568) or (kb|g.3092.peg.4729))

177. hydrogenase (ubiquinone-8: 2 protons), EC 1.18.99.1
   2 H+ [cytosol_0] + H2 [cytosol_0] + Ubiquinone-8 [cytosol_0] => 2 H+ [extracellular_0] + Ubiquinol-8 [cytosol_0]
   Genes: (kb|g.3092.peg.2522) and unknown gene and (kb|g.3092.peg.3664) and (kb|g.3092.peg.3723) and (kb|g.3092.peg.3723) and (kb|g.3092.peg.3978) and (kb|g.3092.peg.3420) and (kb|g.3092.peg.3723) and (kb|g.3092.peg.3066) and (kb|g.3092.peg.3522)

178. TYRt6, EC 2.A.3.1.-
   H+ [extracellular_0] + L-Tyrosine [extracellular_0] <=> H+ [cytosol_0] + L-Tyrosine [cytosol_0]
   Genes: (kb|g.3092.peg.956) or (kb|g.3092.peg.523)

179. Deoxycytidine ion-coupled transport
   H+ [extracellular_0] + Deoxycytidine [extracellular_0] <=> H+ [cytosol_0] + Deoxycytidine [cytosol_0]
   Genes: ((kb|g.3092.peg.3019) or (kb|g.3092.peg.1290)) or ((kb|g.3092.peg.3356) or (kb|g.3092.peg.2632))

180. Fe3+-ABC transport, EC 3.6.3.30, 7.2.2.e
   H2O [cytosol_0] + ATP [cytosol_0] + fe3 [extracellular_0] => ADP [cytosol_0] + Phosphate [cytosol_0] + H+ [cytosol_0] + fe3 [cytosol_0]
   Genes: unknown gene

181. H2Ot5
   H2O [cytosol_0] => H2O [extracellular_0]
   Genes: unknown gene

182. CO2 transport via diffusion
   CO2 [extracellular_0] <=> CO2 [cytosol_0]
   Genes: unknown gene

183. O2 transport via diffusion
   O2 [extracellular_0] <=> O2 [cytosol_0]
   Genes: unknown gene

184. Menaquinone transport
   Menaquinone 7 [extracellular_0] => Menaquinone 7 [cytosol_0]
   Genes: unknown gene

185. riboflavin transport in/out via proton symport
   H+ [extracellular_0] + Riboflavin [extracellular_0] => H+ [cytosol_0] + Riboflavin [cytosol_0]
   Genes: unknown gene

186. FOLt
   H+ [extracellular_0] + Folate [extracellular_0] => H+ [cytosol_0] + Folate [cytosol_0]
   Genes: unknown gene

187. magnesium transport in/out via permease (no H+), EC 1.A.35.-.-
   Mg [cytosol_0] <=> Mg [extracellular_0]
   Genes: (kb|g.3092.peg.4328) or ((kb|g.3092.peg.2278) or (kb|g.3092.peg.2531))

188. magnesium transport via ABC system, EC 3.6.3.2, 7.2.2.m
   H2O [cytosol_0] + ATP [cytosol_0] + Mg [extracellular_0] => ADP [cytosol_0] + Phosphate [cytosol_0] + H+ [cytosol_0] + Mg [cytosol_0]
   Genes: unknown gene

189. ZN2t4
   Zn2+ [cytosol_0] + H+ [extracellular_0] + K+ [extracellular_0] <=> Zn2+ [extracellular_0] + H+ [cytosol_0] + K+ [cytosol_0]
   Genes: kb|g.3092.peg.1251

190. Zinc-ABC transport, EC 3.A.1.15.-, 7.2.2.s
   H2O [cytosol_0] + ATP [cytosol_0] + Zn2+ [extracellular_0] => ADP [cytosol_0] + Phosphate [cytosol_0] + Zn2+ [cytosol_0] + H+ [cytosol_0]
   Genes: ((kb|g.3092.peg.337) or (kb|g.3092.peg.3953)) and (kb|g.3092.peg.193) and ((kb|g.3092.peg.3076) or (kb|g.3092.peg.461))

191. LYSt3r
   L-Lysine [cytosol_0] + H+ [extracellular_0] <=> L-Lysine [extracellular_0] + H+ [cytosol_0]
   Genes: kb|g.3092.peg.3270

192. L-lysine reversible transport via proton symport
   L-Lysine [extracellular_0] + H+ [extracellular_0] <=> L-Lysine [cytosol_0] + H+ [cytosol_0]
   Genes: (kb|g.3092.peg.2508) or (kb|g.3092.peg.825)

193. L-Lysine-ABC transport, EC 3.6.3.21
   H2O [cytosol_0] + ATP [cytosol_0] + L-Lysine [extracellular_0] => ADP [cytosol_0] + Phosphate [cytosol_0] + L-Lysine [cytosol_0] + H+ [cytosol_0]
   Genes: (kb|g.3092.peg.3131) or (kb|g.3092.peg.1148)

194. Na+/malate symporter
   L-Malate [extracellular_0] + Na+ [extracellular_0] <=> L-Malate [cytosol_0] + Na+ [cytosol_0]
   Genes: (kb|g.3092.peg.2429) or (kb|g.3092.peg.3353)

195. L-malate transport in via proton symport, EC 2.A.56.-.-
   H+ [extracellular_0] + L-Malate [extracellular_0] <=> H+ [cytosol_0] + L-Malate [cytosol_0]
   Genes: kb|g.3092.peg.2429

196. malate-H+/Na+-lactate antiporter
   2 H+ [extracellular_0] + L-Malate [extracellular_0] + L-Lactate [cytosol_0] + Na+ [cytosol_0] <=> 2 H+ [cytosol_0] + L-Malate [cytosol_0] + L-Lactate [extracellular_0] + Na+ [extracellular_0]
   Genes: kb|g.3092.peg.3353

197. Na+ lactate / malate H+ antiporter
   H+ [cytosol_0] + L-Malate [cytosol_0] + D-Lactate [extracellular_0] + Na+ [extracellular_0] <=> H+ [extracellular_0] + L-Malate [extracellular_0] + D-Lactate [cytosol_0] + Na+ [cytosol_0]
   Genes: kb|g.3092.peg.3353

198. L-lactate reversible transport via proton symport
   H+ [extracellular_0] + L-Lactate [extracellular_0] <=> H+ [cytosol_0] + L-Lactate [cytosol_0]
   Genes: kb|g.3092.peg.3843

199. D-Ribose ABC transport, EC 3.6.3.17
   H2O [cytosol_0] + ATP [cytosol_0] + D-Ribose [extracellular_0] => ADP [cytosol_0] + Phosphate [cytosol_0] + H+ [cytosol_0] + D-Ribose [cytosol_0]
   Genes: ((kb|g.3092.peg.4755) or (kb|g.3092.peg.4175)) and ((kb|g.3092.peg.4955) or (kb|g.3092.peg.4014) or (kb|g.3092.peg.2104)) and ((kb|g.3092.peg.4074) or (kb|g.3092.peg.2838) or (kb|g.3092.peg.4900)) and (kb|g.3092.peg.4859)

200. D-ribose transport out via ABC system, EC 3.A.1.2.-
   H2O [cytosol_0] + ATP [cytosol_0] + D-Ribose [cytosol_0] => ADP [cytosol_0] + Phosphate [cytosol_0] + H+ [cytosol_0] + D-Ribose [extracellular_0]
   Genes: ((kb|g.3092.peg.4755) or (kb|g.3092.peg.4175)) and ((kb|g.3092.peg.4955) or (kb|g.3092.peg.4014) or (kb|g.3092.peg.2104)) and ((kb|g.3092.peg.4074) or (kb|g.3092.peg.2838) or (kb|g.3092.peg.4900)) and (kb|g.3092.peg.4859)

201. Copper transport via ABC system
   H2O [cytosol_0] + ATP [cytosol_0] + Cu2+ [extracellular_0] => ADP [cytosol_0] + Phosphate [cytosol_0] + Cu2+ [cytosol_0] + H+ [cytosol_0]
   Genes: (kb|g.3092.peg.4402) or (kb|g.3092.peg.1795) or (kb|g.3092.peg.100)

202. Copper export via ATPase, EC 3.6.3.-, 3.6.3.4, 3.A.3.-.-
   H2O [cytosol_0] + ATP [cytosol_0] + Cu2+ [cytosol_0] => ADP [cytosol_0] + Phosphate [cytosol_0] + Cu2+ [extracellular_0] + H+ [cytosol_0]
   Genes: (kb|g.3092.peg.4402) or (kb|g.3092.peg.1795) or (kb|g.3092.peg.100)